De Novo Triacylglycerol Biosynthesis TG(a-25:0/18:0/a-21:0) (SMP0038954, PW039858)

Organism: Homo sapiens
Category: Metabolite Pathway / Metabolic

Summary:
A triglyceride (TG, triacylglycerol, TAG, or triacylglyceride) is an ester derived from glycerol and three fatty acids. Triglycerides are the main constituents of body fat in humans and other animals, as well as vegetable fat. They are also present in the blood to enable the bidirectional transference of adipose fat and blood glucose from the liver, and are a major component of human skin oils. (Wikipedia) De novo biosynthesis of triglycerides is also known as the phosphatidic acid pathway, and it is mainly associated with the liver and adipose tissue. All membrane-localized enzymes are coloured dark green in the image. First, dihydroxyacetone phosphate (or glycerone phosphate) from glycolysis is used by the cytosolic enzyme glycerol-3-phosphate dehydrogenase [NAD(+)] to synthesize sn-glycerol 3-phosphate. Second, the mitochondrial outer membrane enzyme glycerol-3-phosphate acyltransferase esterifies an acyl-group to the sn-1 position of sn-glycerol 3-phosphate to form 1-acyl-sn-glycerol 3-phosphate (lysophosphatidic acid or LPA). The next three steps are localized to the endoplasmic reticulum membrane. The enzyme 1-acyl-sn-glycerol-3-phosphate acyltransferase converts LPA into phosphatidic acid (1,2-diacyl-sn-glycerol 3-phosphate) by esterifying an acyl-group to the sn-2 position of the glycerol backbone. Next, magnesium-dependent phosphatidate phosphatase catalyzes the conversion of phosphatidic acid into diacylglycerol. Last, the enzyme diacylglycerol O-acyltransferase synthesizes triacylglycerol from diacylglycerol and a fatty acyl-CoA.

Proteins:
Glycerol-3-phosphate acyltransferase 1, mitochondrial (GPAM, Q9HCL2); Glycerol-3-phosphate dehydrogenase [NAD(+)], cytoplasmic (GPD1, P21695); 1-acyl-sn-glycerol-3-phosphate acyltransferase alpha (AGPAT1, Q99943); Diacylglycerol O-acyltransferase 1 (DGAT1, O75907); Phosphatidate phosphatase LPIN1 (LPIN1, Q14693)

Metabolites:
Anteisoheneicosanoyl-CoA; Anteisopentacosanoyl-CoA; Coenzyme A; DG(a-25:0/18:0/0:0); Dihydroxyacetone phosphate; Glycerol 3-phosphate; Hydrogen Ion; LPA(a-25:0/0:0); NAD; NADH; PA(a-25:0/18:0); Phosphate; Stearoyl-CoA; TG(a-25:0/18:0/a-21:0); Water

Reactions:
1. NADH + Dihydroxyacetone phosphate + Hydrogen Ion => NAD + Glycerol 3-phosphate; enzyme: Glycerol-3-phosphate dehydrogenase [NAD(+)], cytoplasmic (GPD1)
2. Anteisopentacosanoyl-CoA + Glycerol 3-phosphate => Coenzyme A + LPA(a-25:0/0:0); enzyme: Glycerol-3-phosphate acyltransferase 1, mitochondrial (GPAM)
3. LPA(a-25:0/0:0) + Stearoyl-CoA => Coenzyme A + PA(a-25:0/18:0); enzyme: 1-acyl-sn-glycerol-3-phosphate acyltransferase alpha (AGPAT1)
4. Water + PA(a-25:0/18:0) => DG(a-25:0/18:0/0:0) + Phosphate; enzyme: Phosphatidate phosphatase LPIN1 (LPIN1)
5. DG(a-25:0/18:0/0:0) + Anteisoheneicosanoyl-CoA => Coenzyme A + TG(a-25:0/18:0/a-21:0); enzyme: Diacylglycerol O-acyltransferase 1 (DGAT1)

Linked pathways:
Glycolysis via Dihydroxyacetone phosphate

References:
PMID 18238778, PMID 21873652, PMID 16214399, PMID 8944226, PMID 24549054, PMID 7772607, PMID 14702039, PMID 17974005